Glyoxylate and dicarboxylate metabolism in Citrobacter sp.
Subsystem of Citrobacter sp. 30_2 (cgj-tang/MAMBO_MCMC_run), a genome-scale metabolic model of Citrobacter sp.. It holds 8 reactions and 6 genes.
The model file names no subsystems; reactions are grouped by the subsystem or pathway that their identifiers have in BiGG, VMH, KEGG or MetaCyc, so a group may be only a fragment of its pathway.

1. 2-dehydro-3-deoxy-phosphogluconate aldolase, EC 4.1.2.14
   4-hydroxy-2-oxoglutarate(2-) <=> glyoxylate + pyruvate  (cytosol)
   Genes: 0000000.0.peg.278 or (0000000.0.peg.278 and 0000000.0.peg.3178)

2. Glyoxylate synthase, reversible, EC 2.3.3.9
   Coenzyme A + proton + (S)-malate(2-) <=> Acetyl-CoA + glyoxylate + Water  (cytosol)
   Genes: 469595.3.peg.4360

3. Glycolate dehydrogenase (NAD), EC 1.1.1.26
   glycolate + Nicotinamide adenine dinucleotide <=> glyoxylate + proton + Nicotinamide adenine dinucleotide - reduced  (cytosol)

4. Glycolaldehyde dehydrogenase, EC 1.2.1.21
   glycolaldehyde + Water + Nicotinamide adenine dinucleotide <=> glycolate + 2 proton + Nicotinamide adenine dinucleotide - reduced  (cytosol)
   Genes: 0000000.0.peg.2301

5. (R,R)-tartrate carboxy-lyase (D-glycerate-forming), irreversible
   proton + L-tartrate => carbon dioxide + D-glycerate  (cytosol)
   Genes: 0000000.0.peg.227

6. tartrate dehydrogenase, EC 1.1.1.93
   Nicotinamide adenine dinucleotide + L-tartrate <=> proton + Nicotinamide adenine dinucleotide - reduced + Oxaloglycolate  (cytosol)
   Genes: 0000000.0.peg.227

7. meso-Tartaric acid:NAD+ oxidoreductase, EC 1.1.1.93
   Nicotinamide adenine dinucleotide + meso-Tartrate <=> proton + Nicotinamide adenine dinucleotide - reduced + Oxaloglycolate  (cytosol)
   Genes: 0000000.0.peg.227

8. tartronate semialdehyde reductase, NADP, EC 1.1.1.60
   2-Hydroxy-3-oxopropanoate + proton + Nicotinamide adenine dinucleotide phosphate - reduced => D-glycerate + Nicotinamide adenine dinucleotide phosphate  (cytosol)
   Genes: 0000000.0.peg.2931